# Mycolic acid biosynthesis - Brucella ceti TE10759-12
KEGG pathway bcet00074
Organism: Brucella ceti TE10759-12 (Prokaryotes > Bacteria > Alphaproteobacteria > Brucella)
The steps and any description are KEGG's general ones. This genome's genes are matched to them by orthology.
Only part of this genome's gene assignments is listed here.
Class: Metabolism > Lipid metabolism

## Reactions
- Malonyl-CoA + Acyl-carrier protein => Malonyl-[acyl-carrier protein]. Malonyl-CoA + Acyl-carrier protein <=> CoA + Malonyl-[acyl-carrier protein] (R01626, EC 2.3.1.39). Catalysed by [acyl-carrier-protein] S-malonyltransferase: V910_101503.
- Apo-[acyl-carrier protein] => Acyl-carrier protein. CoA + Apo-[acyl-carrier protein] <=> Adenosine 3',5'-bisphosphate + Acyl-carrier protein (R01625, EC 2.7.8.7). Catalysed by holo-[acyl-carrier protein] synthase: V910_101314; enterobactin synthetase component D / holo-[acyl-carrier protein] synthase: entD (V910_200080).
